16bestgem Ectocarpus sp7: sucrose degradation III (sucrose invertase)
Organism: Ectocarpus
3 reactions and 14 genes.

- β-D-fructofuranose + ATP → H+ + β-D-fructofuranose 6-phosphate + ADP in the cytosol. ATP:D-fructose 6-phosphotransferase, encoded by (Ec_12_001460_1) or (Ec_18_002990_1) or (Ec_08_000300_1) or (Ec_01_005220_1).
- α-D-glucose 6-phosphate ⇌ β-D-fructofuranose 6-phosphate in the cytosol. beta-D-Glucose 6-phosphate ketol-isomerase, encoded by (Ec_13_003530_1) or (Ec_24_002470_1) or (Ec_19_002220_1 and Ec_19_002220_2) or (Ec_13_003810_1 and Ec_13_003530_1) or (Ec_13_003810_1 and Ec_24_002470_1 and Ec_13_003530_1) or (Ec_13_003810_1) or (Ec_19_004310_1).
- D-glucopyranose + ATP → D-glucopyranose 6-phosphate + ADP + H+ in the cytosol. ATP:D-glucose 6-phosphotransferase, encoded by (Ec_27_005030_2 and Ec_27_005030_1) or (Ec_02_005390_1) or (Ec_08_000300_1) or (Ec_18_002990_1) or (Ec_20_004670_1) or (Ec_27_005030_1).

Genes: Ec_12_001460_1, Ec_18_002990_1, Ec_08_000300_1, Ec_01_005220_1, Ec_27_005030_2, Ec_27_005030_1, Ec_02_005390_1, Ec_20_004670_1, Ec_13_003530_1, Ec_24_002470_1, Ec_19_002220_1, Ec_19_002220_2, Ec_13_003810_1, Ec_19_004310_1